AGORA2 Streptococcus pneumoniae NP127: genome-scale metabolic model of Streptococcus pneumoniae NP127 (version 2.01)
AGORA2 reconstructs the metabolism of human-associated microbes: drafts from KBase/ModelSEED refined with the DEMETER pipeline (Heinken et al. 2023, PMID 36658342).

The model has 1104 reactions, 949 metabolites and 638 genes. Metabolites by compartment: cytosol 805, extracellular space 144.

Subsystems (reactions, genes):
- Exchange/demand reaction: 158, 110
- Transport, extracellular: 143, 120
- Glycerophospholipid metabolism: 123, 15
- Fatty acid synthesis: 92, 3
- Nucleotide interconversion: 53, 23
- Cell wall biosynthesis: 52, 20
- Glycolysis/gluconeogenesis: 30, 29
- Valine, leucine, and isoleucine metabolism: 22, 12
- Folate metabolism: 22, 17
- Pyrimidine synthesis: 22, 15
- Ubiquinone and other terpenoid-quinone biosynthesis: 21, 1
- Starch and sucrose metabolism: 19, 7
- Methionine and cysteine metabolism: 18, 21
- Peptide metabolism: 18, 2
- Pentose phosphate pathway: 18, 18
- Pyruvate metabolism: 15, 18
- Arginine and proline metabolism: 14, 10
- Aminosugar metabolism: 13, 17
- Vitamin B12 metabolism: 11, 1
- Purine synthesis: 11, 10
- Vitamin B2 metabolism: 11, 10
- Glycine, serine, alanine, and threonine metabolism: 11, 10
- Phenylalanine metabolism: 11, 12
- NAD metabolism: 11, 9
- Galactose metabolism: 10, 13
- CoA synthesis: 9, 8
- Alanine and aspartate metabolism: 9, 9
- Terpenoid backbone biosynthesis: 9, 1
- Thiamine metabolism: 9, 12
- Lysine metabolism: 8, 8
- Tryptophan metabolism: 8, 11
- Fructose and mannose metabolism: 8, 8
- Plant polysaccharide degradation: 8, 1
- Purine catabolism: 7, 6
- Heme synthesis: 7, 2
- Pentose and glucuronate interconversions: 6, 4
- Glutamate metabolism: 6, 5
- Pyrimidine catabolism: 6, 6
- Glutathione metabolism: 5, 3
- Drug metabolism: 5, 3
- Squalene and cholesterol synthesis: 5, 5
- Butanoate metabolism: 4, 6
- Nucleotide salvage pathway: 4, 4
- Reactions with no subsystem: 4, 5
- Urea cycle: 4, 2
- Vitamin B6 metabolism: 3, 5
- Tetrahydrobiopterin metabolism: 3, 2
- Cholesterol metabolism: 3, 2
- Hyaluronan metabolism: 3, 0
- Inositol phosphate metabolism: 3, 1
- Propanoate metabolism: 3, 4
- Tyrosine metabolism: 3, 4
- Fatty acid oxidation: 2, 3
- Citric acid cycle: 2, 0
- Nucleotide sugar metabolism: 2, 2
- tRNA Charging: 2, 1
- ROS detoxification: 2, 2
- Benzoate degradation: 1, 1
- Ascorbate and aldarate metabolism: 1, 1
- Biotin metabolism: 1, 3
- Miscellaneous: 1, 1
- Biosynthesis of siderophore group nonribosomal peptides: 1, 1
- Glyoxylate and dicarboxylate metabolism: 1, 1
- Oxidative phosphorylation: 1, 1
- Lipoate metabolism: 1, 1
- Lipopolysaccharide biosynthesis: 1, 1
- Others: 1, 2
- Sulfur metabolism: 1, 2
- Methane metabolism: 1, 0
- Unassigned: 1, 3